# Pentose phosphate pathway - Clostridium sp. LQ25
KEGG pathway clol00030
Organism: Clostridium sp. LQ25 (Prokaryotes > Bacteria > Clostridia > Clostridium)
Genes are placed on KEGG's reference pathway by orthology. The organism may not use every step.
Only part of this genome's gene assignments is listed here.
Class: Metabolism > Carbohydrate metabolism

Pentose phosphate pathway, non-oxidative phase, fructose-6P => ribose-5P (module M00007, complete in this genome)
Step 1: D-Fructose 6-phosphate + D-Glyceraldehyde 3-phosphate <=> D-Erythrose 4-phosphate + D-Xylulose 5-phosphate (R01067, EC 2.2.1.1). Catalysed by transketolase: ONV75_13470, ONV75_16725.
Step 2: D-Erythrose 4-phosphate + D-Fructose 6-phosphate <=> Sedoheptulose 7-phosphate + D-Glyceraldehyde 3-phosphate. Sedoheptulose 7-phosphate + D-Glyceraldehyde 3-phosphate <=> D-Erythrose 4-phosphate + D-Fructose 6-phosphate (R08575, EC 2.2.1.2). Catalysed by transaldolase: fsa (ONV75_13515).
Step 3: Sedoheptulose 7-phosphate + D-Glyceraldehyde 3-phosphate <=> D-Ribose 5-phosphate + D-Xylulose 5-phosphate (R01641, EC 2.2.1.1). Catalysed by transketolase: ONV75_13470, ONV75_16725.
Step 4: D-Xylulose 5-phosphate <=> D-Ribulose 5-phosphate. D-Ribulose 5-phosphate <=> D-Xylulose 5-phosphate (R01529, EC 5.1.3.1). Catalysed by ribulose-phosphate 3-epimerase: rpe (ONV75_06180), rpe (ONV75_13510).
Step 5: D-Ribulose 5-phosphate <=> D-Ribose 5-phosphate. D-Ribose 5-phosphate <=> D-Ribulose 5-phosphate (R01056, EC 5.3.1.6). Catalysed by ribose 5-phosphate isomerase B: rpiB (ONV75_02420).

Formaldehyde assimilation, ribulose monophosphate pathway (module M00345, partly present)
Step 1: D-Ribulose 5-phosphate + Formaldehyde <=> D-arabino-Hex-3-ulose 6-phosphate. Reaction R05338.
Step 2: D-arabino-Hex-3-ulose 6-phosphate <=> D-Fructose 6-phosphate. Reaction R05339.
Step 3: D-Fructose 6-phosphate => D-Fructose 1,6-bisphosphate. ATP + D-Fructose 6-phosphate <=> ADP + D-Fructose 1,6-bisphosphate (R00756, EC 2.7.1.11). Catalysed by 6-phosphofructokinase 1: pfkA (ONV75_16610).
Step 4: D-Fructose 1,6-bisphosphate <=> D-Glyceraldehyde 3-phosphate. D-Fructose 1,6-bisphosphate <=> Glycerone phosphate + D-Glyceraldehyde 3-phosphate (R01068, EC 4.1.2.13). Catalysed by fructose-bisphosphate aldolase, class II: fba (ONV75_09340).

Further reactions
* 2-Dehydro-3-deoxy-D-gluconate => 2-Dehydro-3-deoxy-6-phospho-D-gluconate. ATP + 2-Dehydro-3-deoxy-D-gluconate <=> ADP + 2-Dehydro-3-deoxy-6-phospho-D-gluconate (R01541, EC 2.7.1.45). Catalysed by 2-dehydro-3-deoxygluconokinase: ONV75_12740.
* D-Fructose 1,6-bisphosphate => D-Fructose 6-phosphate. D-Fructose 1,6-bisphosphate + H2O <=> D-Fructose 6-phosphate + Orthophosphate (R00762, EC 3.1.3.11). Catalysed by fructose-1,6-bisphosphatase III: ONV75_14420.
* D-Ribose <=> D-Ribose 5-phosphate. ATP + D-Ribose <=> ADP + D-Ribose 5-phosphate (R01051, EC 2.7.1.15). Catalysed by ribokinase: rbsK (ONV75_17885).
* alpha-D-Ribose 1-phosphate <=> D-Ribose 5-phosphate (R01057, EC 5.4.2.7). Catalysed by phosphopentomutase: ONV75_13480.
* 2-Deoxy-D-ribose 1-phosphate <=> 2-Deoxy-D-ribose 5-phosphate (R02749, EC 5.4.2.7). Catalysed by phosphopentomutase: ONV75_13480.
* 2-Deoxy-D-ribose 5-phosphate <=> D-Glyceraldehyde 3-phosphate. 2-Deoxy-D-ribose 5-phosphate <=> D-Glyceraldehyde 3-phosphate + Acetaldehyde (R01066, EC 4.1.2.4). Catalysed by deoxyribose-phosphate aldolase: deoC (ONV75_04175), deoC (ONV75_17995).
* Deoxyribose <=> 2-Deoxy-D-ribose 5-phosphate. 2-Deoxy-D-ribose 5-phosphate + ADP <=> Deoxyribose + ATP (R02750, EC 2.7.1.15). Catalysed by ribokinase: rbsK.

Modules complete in this genome
* Pentose phosphate pathway, non-oxidative phase, fructose-6P => ribose-5P (M00007)
